# Sulfur cycle - Flavobacterium album
KEGG pathway falb01320
Organism: Flavobacterium album (Prokaryotes > Bacteria > Bacteroidota > Flavobacterium)
The steps and any description are KEGG's general ones. This genome's genes are matched to them by orthology.
Class: Pathway map

Assimilatory sulfate reduction, sulfate => H2S (module M00176, partly present)
(1) Sulfate => Adenylyl sulfate. ATP + Sulfate <=> Diphosphate + Adenylyl sulfate (R00529, EC 2.7.7.4). Catalysed by sulfate adenylyltransferase subunit 1: HYN59_08295; sulfate adenylyltransferase subunit 2: HYN59_08290.
(2) Adenylyl sulfate => 3'-Phosphoadenylyl sulfate. ATP + Adenylyl sulfate <=> ADP + 3'-Phosphoadenylyl sulfate (R00509, EC 2.7.1.25). Catalysed by adenylylsulfate kinase: cysC (HYN59_08285).
(3) 3'-Phosphoadenylyl sulfate => Sulfite. Thioredoxin + 3'-Phosphoadenylyl sulfate <=> Thioredoxin disulfide + Sulfite + Adenosine 3',5'-bisphosphate (R02021, EC 1.8.4.8). Catalysed by phosphoadenosine phosphosulfate reductase: HYN59_01005.
(4) Sulfite => Hydrogen sulfide. Reaction R00858 or R00859. No gene is listed for this step.

Further reactions
* Hydrogen sulfide => L-Cysteine. O-Acetyl-L-serine + Hydrogen sulfide <=> L-Cysteine + Acetate (R00897, EC 2.5.1.47). Catalysed by cysteine synthase: cysK (HYN59_10020).

Modules complete in this genome
* Cysteine biosynthesis, serine => cysteine (M00021)
